One subsystem of Path2Models BMID000000141195, a genome-scale metabolic model of Borrelia bissettii (strain DN127): 6 reactions and 1 gene.
The model assigns no subsystems; reactions are grouped by the KEGG pathway of their KEGG reaction, so a group may be only a fragment of its pathway. Arrows are two-way because the pipeline did not curate directions.

1. ATP:pyridoxal 5'-phosphotransferase, EC 2.7.1.35
   H(+) + pyridoxamine 5'-phosphate(1-) + ADP <-> ATP + pyridoxaminium(1+)  (intracellular)
   Genes: BbiDN127_0782

2. pyridoxamine-5'-phosphate phosphohydrolase, EC 3.1.3.74
   H2O + pyridoxamine 5'-phosphate(1-) <-> pyridoxaminium(1+) + phosphate  (intracellular)
   Genes: BbiDN127_0782

3. ATP:pyridoxine 5'-phosphotransferase, EC 2.7.1.-, 2.7.1.35
   H(+) + pyridoxine 5'-phosphate(2-) + ADP <-> ATP + pyridoxine  (intracellular)
   Genes: BbiDN127_0782

4. pyridoxine-5'-phosphate phosphohydrolase, EC 3.1.3.74
   H2O + pyridoxine 5'-phosphate(2-) <-> pyridoxine + phosphate  (intracellular)
   Genes: BbiDN127_0782

5. ATP:pyridoxal 5'-phosphotransferase, EC 2.7.1.35
   H(+) + pyridoxal 5'-phosphate + ADP <-> ATP + pyridoxal  (intracellular)
   Genes: BbiDN127_0782

6. pyridoxal-5'-phosphate phosphohydrolase, EC 3.1.3.74
   pyridoxal + phosphate <-> pyridoxal 5'-phosphate + H2O  (intracellular)
   Genes: BbiDN127_0782

Subsystem: Vitamin B6 metabolism